AGORA 1.03 Tropheryma whipplei str. Twist: Pyrimidine synthesis
Organism: Tropheryma whipplei str. Twist
11 reactions and 10 genes.

- 2 ATP + L-glutamine + H2O + Bicarbonate → 2 ADP + Carbamoyl phosphate + L-glutamate(1-) + 2 H+ + phosphate in the cytosol. Carbamoyl-Phosphate Synthase (Glutamine-Hydrolysing) (EC 6.3.5.5), encoded by 203267.1.peg.365 or 203267.1.peg.366.
- L-aspartate(1-) + Carbamoyl phosphate → N-Carbamoyl-L-aspartate + H+ + phosphate in the cytosol. aspartate carbamoyltransferase (EC 2.1.3.2), encoded by 203267.1.peg.196.
- (S)-dihydroorotate + H2O ⇌ N-Carbamoyl-L-aspartate + H+ in the cytosol. Dihydroorotase (EC 3.5.2.3), encoded by 203267.1.peg.367.
- ATP + L-glutamine + H2O + UTP → ADP + CTP + L-glutamate(1-) + 2 H+ + phosphate in the cytosol. CTP Synthase (Glutamine) (EC 6.3.4.2), encoded by 203267.1.peg.100.
- (S)-dihydroorotate + Ubiquinone-8 → Orotate + Ubiquinol-8 in the cytosol. dihydoorotic acid dehydrogenase (quinone8), encoded by 203267.1.peg.238.
- Orotate + 5-Phospho-alpha-D-ribose 1-diphosphate → Orotidine 5-phosphate + Diphosphate in the cytosol. Orotidine-5-phosphate pyrophosphate phosphoribosyltransferase, encoded by 203267.1.peg.743.
- H+ + Orotidine 5-phosphate → CO2 + UMP in the cytosol. Orotidine-5-Phosphate Decarboxylase (EC 4.1.1.23), encoded by 203267.1.peg.364.
- (S)-dihydroorotate + Menaquinone 8 → Menaquinol 8 + Orotate in the cytosol. dihydroorotic acid (menaquinone-8), encoded by 203267.1.peg.238.
- GTP + Thymidine → dTMP + GDP + H+ in the cytosol. thymidine kinase GTPThymidine, no gene assigned.
- ATP + Uridine → ADP + H+ + UMP in the cytosol. Uridine Kinase (ATP:Uridine) (EC 2.7.1.213, 2.7.1.48), no gene assigned.
- alpha-D-Ribose 5-phosphate + uracil ⇌ H2O + Pseudouridine 5-phosphate in the cytosol. yUMP synthetase, encoded by (unknown gene and g.338.peg.354) or unknown genes and g.338.peg.177 and unknown genes.